Lactobacillus plantarum strain DSM 13273 (Tjmoutinho/Lactobacillus): Histidine metabolism
Organism: Lactiplantibacillus plantarum
15 reactions and 15 genes.
The model file names no subsystems; reactions are grouped by the subsystem or pathway that their identifiers have in BiGG, VMH, KEGG or MetaCyc, so a group may be only a fragment of its pathway.

1. 5-Amino-2-oxopentanoate:2-oxoglutarate aminotransferase (rxn02320_c), EC 2.6.1.9
   2-Oxoglutarate + L-histidinol-phosphate <-> L-Glutamate + imidazole acetol-phosphate  (cytosol)
   Genes: 1590_._166_._peg_._335

2. N-Formimino-L-glutamate formiminohydrolase (rxn01639_c), EC 3.5.3.8
   L-Glutamate + Formamide -> H2O + N-Formimino-L-glutamate  (cytosol)
   Genes: 1590_._166_._peg_._2504

3. 5-Formiminotetrahydrofolate:L-glutamate N-formiminotransferase (rxn01641_c), EC 2.1.2.5
   L-Glutamate + 5-Formiminotetrahydrofolate <-> Tetrahydrofolate + N-Formimino-L-glutamate  (cytosol)
   Genes: 1590_._166_._peg_._3039

4. 1-(5-phospho-D-ribosyl)-ATP:diphosphate phospho-alpha-D-ribosyl-transferase (rxn00789_c), EC 2.4.2.17
   ATP + PRPP -> PPi + H+ + Phosphoribosyl-ATP  (cytosol)
   Genes: 1590_._166_._peg_._344

5. Phosphoribosyl-ATP pyrophosphohydrolase (rxn02834_c), EC 3.6.1.31
   H2O + Phosphoribosyl-ATP -> PPi + 2 H+ + Phosphoribosyl-AMP  (cytosol)
   Genes: 1590_._166_._peg_._336 and 1590_._166_._peg_._337

6. 1-(5-phospho-D-ribosyl)-AMP 1,6-hydrolase (rxn02835_c), EC 3.5.4.19
   H2O + Phosphoribosyl-AMP <-> phosphoribosylformiminoaicar-phosphate  (cytosol)
   Genes: 1590_._166_._peg_._336 and 1590_._166_._peg_._337

7. N-(5'-Phospho-D-ribosylformimino)-5-amino-1- (5''-phospho-D-ribosyl)-4-imidazolecarboxamide ketol-isomerase (rxn03175_c), EC 5.3.1.16
   H+ + phosphoribosylformiminoaicar-phosphate <-> phosphoribulosylformimino-AICAR-phosphate  (cytosol)
   Genes: 1590_._166_._peg_._339

8. Imidazole-glycerol-3-phosphate synthase (rxn03135_c), EC 2.4.2.-, 4.1.3.-, 4.3.2.10
   L-Glutamine + phosphoribulosylformimino-AICAR-phosphate -> L-Glutamate + 2 H+ + D-erythro-imidazol-glycerol-phosphate + AICAR  (cytosol)
   Genes: 1590_._166_._peg_._338

9. D-erythro-1-(Imidazol-4-yl)glycerol 3-phosphate hydro-lyase (rxn02473_c), EC 4.2.1.19
   D-erythro-imidazol-glycerol-phosphate -> H2O + imidazole acetol-phosphate  (cytosol)
   Genes: 1590_._166_._peg_._341 or 1590_._166_._peg_._2288

10. L-Histidinol-phosphate phosphohydrolase (rxn02160_c), EC 3.1.3.15
   H2O + L-histidinol-phosphate -> Phosphate + L-Histidinol  (cytosol)
   Genes: 1590_._166_._peg_._345

11. L-Histidinol:NAD+ oxidoreductase (rxn02159_c), EC 1.1.1.23
   NAD + L-Histidinol <-> NADH + H+ + L-Histidinal  (cytosol)
   Genes: 1590_._166_._peg_._342 or 1590_._166_._peg_._342

12. L-Histidinal:NAD+ oxidoreductase (rxn00863_c), EC 1.1.1.23
   H2O + NAD + L-Histidinal -> NADH + 2 H+ + L-Histidine  (cytosol)
   Genes: 1590_._166_._peg_._342 or 1590_._166_._peg_._342

13. beta-Alanyl-N(pai)-methyl-L-histidine hydrolase (rxn02353_c), EC 3.4.13.20, 3.4.13.5
   H2O + Anserine <-> beta-Alanine + 1-Methylhistidine  (cytosol)
   Genes: 1590_._166_._peg_._2111

14. N-Formyl-L-aspartate amidohydrolase (rxn00376_c), EC 3.5.1.15, 3.5.1.8
   H2O + N-Formyl-L-aspartate <-> L-Aspartate + Formate  (cytosol)
   Genes: 1590_._166_._peg_._2589

15. Imidazole acetaldehyde:NAD+ oxidoreductase (rxn02853_c), EC 1.2.1.3
   H2O + NAD + Imidazole acetaldehyde -> NADH + 2 H+ + 4-Imidazoleacetate  (cytosol)
   Genes: 1590_._166_._peg_._176

Genes: 1590_._166_._peg_._335, 1590_._166_._peg_._344, 1590_._166_._peg_._345, 1590_._166_._peg_._342, 1590_._166_._peg_._336, 1590_._166_._peg_._337, 1590_._166_._peg_._2111, 1590_._166_._peg_._339, 1590_._166_._peg_._2589, 1590_._166_._peg_._338, 1590_._166_._peg_._176, 1590_._166_._peg_._2504, 1590_._166_._peg_._341, 1590_._166_._peg_._2288, 1590_._166_._peg_._3039